Gut microbiome atlas model msp_0412: Folate biosynthesis
Organism: [Bacteroides] sp. CAG:144 (metagenomic species pangenome msp_0412)
15 reactions.
The model file names no subsystems; reactions are grouped by the subsystem or pathway that their identifiers have in BiGG, VMH, KEGG or MetaCyc, so a group may be only a fragment of its pathway.

1. GTP 7,8-8,9-dihydrolase (rxn00302), EC 3.5.4.16
   H2O + GTP → Formamidopyrimidine nucleoside triphosphate  (cytosol)

2. Formamidopyrimidine nucleoside triphosphate 7,8-8,9-dihydrolase (rxn03419), EC 3.5.4.16
   H2O + Formamidopyrimidine nucleoside triphosphate ⇌ Formate + H+ + 2,5-Diaminopyrimidine nucleoside triphosphate  (cytosol)

3. GTP 7,8-8,9-dihydrolase (rxn03421), EC 3.5.4.16, 6.-.-.-
   2,5-Diaminopyrimidine nucleoside triphosphate ⇌ 2,5-Diamino-6-(5'-triphosphoryl-3',4'-trihydroxy-2'-oxopentyl)- amino-4-oxopyrimidine  (cytosol)

4. 2-Amino-4-hydroxy-6-(erythro-1,2,3-trihydroxypropyl) (rxn03174), EC 3.5.4.16
   2,5-Diamino-6-(5'-triphosphoryl-3',4'-trihydroxy-2'-oxopentyl)- amino-4-oxopyrimidine → H2O + 7,8-Dihydroneopterin 3'-triphosphate  (cytosol)

5. 2-Amino-4-hydroxy-6-(erythro-1,2,3-trihydroxypropyl) (rxn02986), EC 4.2.3.12
   7,8-Dihydroneopterin 3'-triphosphate ⇌ H+ + Triphosphate + 6-Pyruvoyltetrahydropterin  (cytosol)

6. 2-Amino-4-hydroxy-6-(erythro-1,2,3-trihydroxypropyl) (rxn03167), EC 3.1.3.1
   3 H2O + 7,8-Dihydroneopterin 3'-triphosphate → 3 Phosphate + 3 H+ + Dihydroneopterin  (cytosol)

7. 2-Amino-4-hydroxy-6-(D-erythro-1,2,3-trihydroxypropyl)-7,8- (rxn02504), EC 4.1.2.25
   Dihydroneopterin ⇌ Glycolaldehyde + 6-hydroxymethyl dihydropterin  (cytosol)

8. 2-Amino-4-hydroxy-6-hydroxymethyl-7,8-dihydropteridine:4- (rxn02200), EC 2.5.1.15
   ABEE + 6-hydroxymethyl dihydropterin → H2O + Dihydropteroate  (cytosol)

9. 7,8-dihydropteroate:L-glutamate ligase (ADP-forming) (rxn01603), EC 6.3.2.12, 6.3.2.17
   ATP + L-Glutamate + Dihydropteroate → ADP + Phosphate + H+ + Dihydrofolate  (cytosol)

10. ATP:2-amino-4-hydroxy-6-hydroxymethyl-7,8-dihydropteridine (rxn02503), EC 2.7.6.3
   ATP + 6-hydroxymethyl dihydropterin → AMP + 2-Amino-4-hydroxy-6-hydroxymethyl-7-8-dihydropteridinediphosphate  (cytosol)

11. 2-Amino-4-hydroxy-6-hydroxymethyl-7,8-dihydropteridine- (rxn02201), EC 2.5.1.15
   ABEE + 2-Amino-4-hydroxy-6-hydroxymethyl-7-8-dihydropteridinediphosphate → PPi + Dihydropteroate  (cytosol)

12. chorismate:L-glutamine aminotransferase (rxn01257), EC 2.6.1.85
   L-Glutamine + Chorismate → L-Glutamate + ADC  (cytosol)

13. Tetrahydrofolate:L-glutamate gamma-ligase (ADP-forming) (rxn00689), EC 6.3.2.17
   ATP + L-Glutamate + Tetrahydrofolate → ADP + Phosphate + H+ + THF-L-glutamate  (cytosol)

14. NADH:6,7-dihydropteridine oxidoreductase (rxn01313), EC 1.5.1.34
   NADH + H+ + Dihydrobiopterin → NAD + Tetrahydrobiopterin  (cytosol)

15. NADPH:6,7-dihydropteridine oxidoreductase (rxn01314), EC 1.5.1.34
   NADPH + H+ + Dihydrobiopterin → NADP + Tetrahydrobiopterin  (cytosol)